# Biosynthesis of amino acids - Streptococcus salivarius JIM8777
KEGG pathway stj01230
Organism: Streptococcus salivarius JIM8777 (Prokaryotes > Bacteria > Bacilli > Streptococcus)
Genes are placed on KEGG's reference pathway by orthology. The organism may not use every step.
Only part of this genome's gene assignments is listed here.
Class: Pathway map

## Valine/isoleucine biosynthesis, pyruvate => valine / 2-oxobutanoate => isoleucine (module M00019, complete in this genome)
1. Pyruvate => (S)-2-Acetolactate. (S)-2-Acetolactate + CO2 <=> 2 Pyruvate (R00226, EC 2.2.1.6). Catalysed by acetolactate synthase I/II/III large subunit: alsS (SALIVA_1169), ilvB (SALIVA_1941); acetolactate synthase I/III small subunit: ilvH (SALIVA_1940).
2. (S)-2-Acetolactate <=> 3-Hydroxy-3-methyl-2-oxobutanoic acid (R05071, EC 1.1.1.86). Catalysed by ketol-acid reductoisomerase: ilvC (SALIVA_1939).
3. 3-Hydroxy-3-methyl-2-oxobutanoic acid => (R)-2,3-Dihydroxy-3-methylbutanoate. (R)-2,3-Dihydroxy-3-methylbutanoate + NADP+ <=> 3-Hydroxy-3-methyl-2-oxobutanoic acid + NADPH + H+ (R04440, EC 1.1.1.86). Catalysed by ketol-acid reductoisomerase: ilvC.
  Alternative to steps 2-3: (S)-2-Acetolactate => (R)-2,3-Dihydroxy-3-methylbutanoate. (R)-2,3-Dihydroxy-3-methylbutanoate + NADP+ <=> (S)-2-Acetolactate + NADPH + H+ (R04439, EC 1.1.1.86). Catalysed by ketol-acid reductoisomerase: ilvC.
4. (R)-2,3-Dihydroxy-3-methylbutanoate => 3-Methyl-2-oxobutanoic acid. (R)-2,3-Dihydroxy-3-methylbutanoate <=> 3-Methyl-2-oxobutanoic acid + H2O (R04441, EC 4.2.1.9). Catalysed by dihydroxy-acid dehydratase: ilvD (SALIVA_1668), SALIVA_1942.
5. 3-Methyl-2-oxobutanoic acid <=> L-Valine. L-Valine + 2-Oxoglutarate <=> 3-Methyl-2-oxobutanoic acid + L-Glutamate (R01214, EC 2.6.1.42). Catalysed by branched-chain amino acid aminotransferase: ilvE (SALIVA_0603).
6. New starting compound: 2-Oxobutanoate => (S)-2-Aceto-2-hydroxybutanoate. Pyruvate + 2-Oxobutanoate <=> (S)-2-Aceto-2-hydroxybutanoate + CO2 (R08648, EC 2.2.1.6). Catalysed by acetolactate synthase I/II/III large subunit: alsS, ilvB; acetolactate synthase I/III small subunit: ilvH.
7. (S)-2-Aceto-2-hydroxybutanoate <=> (R)-3-Hydroxy-3-methyl-2-oxopentanoate (R05069, EC 1.1.1.86). Catalysed by ketol-acid reductoisomerase: ilvC.
8. (R)-3-Hydroxy-3-methyl-2-oxopentanoate => (R)-2,3-Dihydroxy-3-methylpentanoate. (R)-2,3-Dihydroxy-3-methylpentanoate + NADP+ <=> (R)-3-Hydroxy-3-methyl-2-oxopentanoate + NADPH + H+ (R05068, EC 1.1.1.86). Catalysed by ketol-acid reductoisomerase: ilvC.
9. (R)-2,3-Dihydroxy-3-methylpentanoate => (S)-3-Methyl-2-oxopentanoic acid. (R)-2,3-Dihydroxy-3-methylpentanoate <=> (S)-3-Methyl-2-oxopentanoic acid + H2O (R05070, EC 4.2.1.9). Catalysed by dihydroxy-acid dehydratase: ilvD, SALIVA_1942.
10. (S)-3-Methyl-2-oxopentanoic acid <=> L-Isoleucine. L-Isoleucine + 2-Oxoglutarate <=> (S)-3-Methyl-2-oxopentanoic acid + L-Glutamate (R02199, EC 2.6.1.42). Catalysed by branched-chain amino acid aminotransferase: ilvE.

## Methionine biosynthesis, aspartate => homoserine => methionine (module M00017, complete in this genome)
1. L-Aspartate => 4-Phospho-L-aspartate. ATP + L-Aspartate <=> ADP + 4-Phospho-L-aspartate (R00480, EC 2.7.2.4). Catalysed by aspartate kinase: lysC (SALIVA_0359).
2. 4-Phospho-L-aspartate => L-Aspartate 4-semialdehyde. L-Aspartate 4-semialdehyde + Orthophosphate + NADP+ <=> 4-Phospho-L-aspartate + NADPH + H+ (R02291, EC 1.2.1.11). Catalysed by aspartate-semialdehyde dehydrogenase: asd (SALIVA_1293).
3. L-Aspartate 4-semialdehyde => L-Homoserine. L-Homoserine + NAD+ <=> L-Aspartate 4-semialdehyde + NADH + H+ (R01773, EC 1.1.1.3). Catalysed by homoserine dehydrogenase: hom (SALIVA_0452). Alternatively: L-Homoserine + NADP+ <=> L-Aspartate 4-semialdehyde + NADPH + H+ (R01775, EC 1.1.1.3). Catalysed by homoserine dehydrogenase: hom.
4. L-Homoserine => O-Succinyl-L-homoserine. Succinyl-CoA + L-Homoserine <=> CoA + O-Succinyl-L-homoserine (R01777, EC 2.3.1.46). Catalysed by homoserine O-succinyltransferase/O-acetyltransferase: metA (SALIVA_0867).
5. O-Succinyl-L-homoserine => L-Cystathionine. O-Succinyl-L-homoserine + L-Cysteine <=> L-Cystathionine + Succinate (R03260, EC 2.5.1.48). Catalysed by cystathionine gamma-synthase: metB (SALIVA_0327).
6. From the product of step 3: L-Homoserine => O-Phospho-L-homoserine. ATP + L-Homoserine <=> ADP + O-Phospho-L-homoserine (R01771, EC 2.7.1.39). Catalysed by homoserine kinase: thrB (SALIVA_0453).
7. O-Phospho-L-homoserine => L-Cystathionine. Reaction R13363.
8. L-Cystathionine => L-Homocysteine. L-Cystathionine + H2O <=> L-Homocysteine + Ammonia + Pyruvate (R01286, EC 4.4.1.13). Catalysed by cysteine-S-conjugate beta-lyase: patB (SALIVA_0328).
9. L-Homocysteine => L-Methionine. 5-Methyltetrahydropteroyltri-L-glutamate + L-Homocysteine <=> Tetrahydropteroyltri-L-glutamate + L-Methionine (R04405, EC 2.1.1.14). Catalysed by 5-methyltetrahydropteroyltriglutamate--homocysteine methyltransferase: metE (SALIVA_1248).

## Histidine biosynthesis, PRPP => histidine (module M00026, complete in this genome)
1. 5-Phospho-alpha-D-ribose 1-diphosphate => 1-(5-Phospho-D-ribosyl)-ATP. 1-(5-Phospho-D-ribosyl)-ATP + Diphosphate <=> ATP + 5-Phospho-alpha-D-ribose 1-diphosphate (R01071, EC 2.4.2.17). Catalysed by ATP phosphoribosyltransferase: hisG (SALIVA_0842); ATP phosphoribosyltransferase regulatory subunit: hisZ (SALIVA_0841).
2. 1-(5-Phospho-D-ribosyl)-ATP => Phosphoribosyl-AMP. 1-(5-Phospho-D-ribosyl)-ATP + H2O <=> Phosphoribosyl-AMP + Diphosphate (R04035, EC 3.6.1.31). Catalysed by phosphoribosyl-ATP pyrophosphohydrolase: hisE (SALIVA_0849).
3. Phosphoribosyl-AMP => 5-(5-Phospho-D-ribosylaminoformimino)-1-(5-phosphoribosyl)-imidazole-4-carboxamide. Phosphoribosyl-AMP + H2O <=> 5-(5-Phospho-D-ribosylaminoformimino)-1-(5-phosphoribosyl)-imidazole-4-carboxamide (R04037, EC 3.5.4.19). Catalysed by phosphoribosyl-AMP cyclohydrolase: hisI (SALIVA_0848).
4. 5-(5-Phospho-D-ribosylaminoformimino)-1-(5-phosphoribosyl)-imidazole-4-carboxamide <=> N-(5'-Phospho-D-1'-ribulosylformimino)-5-amino-1-(5''-phospho-D-ribosyl)-4-imidazolecarboxamide (R04640, EC 5.3.1.16). Catalysed by phosphoribosylformimino-5-aminoimidazole carboxamide ribotide isomerase: hisA (SALIVA_0846).
5. N-(5'-Phospho-D-1'-ribulosylformimino)-5-amino-1-(5''-phospho-D-ribosyl)-4-imidazolecarboxamide => D-erythro-1-(Imidazol-4-yl)glycerol 3-phosphate. N-(5'-Phospho-D-1'-ribulosylformimino)-5-amino-1-(5''-phospho-D-ribosyl)-4-imidazolecarboxamide + L-Glutamine <=> D-erythro-1-(Imidazol-4-yl)glycerol 3-phosphate + 1-(5'-Phosphoribosyl)-5-amino-4-imidazolecarboxamide + L-Glutamate (R04558, EC 4.3.2.10). Catalysed by imidazole glycerol-phosphate synthase subunit HisF: hisF (SALIVA_0847); imidazole glycerol-phosphate synthase subunit HisH: hisH (SALIVA_0845).
6. D-erythro-1-(Imidazol-4-yl)glycerol 3-phosphate => 3-(Imidazol-4-yl)-2-oxopropyl phosphate. D-erythro-1-(Imidazol-4-yl)glycerol 3-phosphate <=> 3-(Imidazol-4-yl)-2-oxopropyl phosphate + H2O (R03457, EC 4.2.1.19). Catalysed by imidazoleglycerol-phosphate dehydratase: hisB (SALIVA_0844).
7. 3-(Imidazol-4-yl)-2-oxopropyl phosphate => L-Histidinol phosphate. L-Histidinol phosphate + 2-Oxoglutarate <=> 3-(Imidazol-4-yl)-2-oxopropyl phosphate + L-Glutamate (R03243, EC 2.6.1.9). Catalysed by histidinol-phosphate aminotransferase: hisC (SALIVA_0840).
8. L-Histidinol phosphate => L-Histidinol. L-Histidinol phosphate + H2O <=> L-Histidinol + Orthophosphate (R03013, EC 3.1.3.15). Catalysed by histidinol-phosphatase (PHP family): hisK (SALIVA_0837).
9. L-Histidinol => L-Histidinal. L-Histidinol + NAD+ <=> L-Histidinal + NADH + H+ (R03012, EC 1.1.1.23). Catalysed by histidinol dehydrogenase: hisD (SALIVA_0843).
10. L-Histidinal => L-Histidine. L-Histidinal + H2O + NAD+ <=> L-Histidine + NADH + H+ (R01163, EC 1.1.1.23). Catalysed by histidinol dehydrogenase: hisD.

## Tryptophan biosynthesis, chorismate => tryptophan (module M00023, complete in this genome)
1. Chorismate => Anthranilate. Chorismate + Ammonia <=> Anthranilate + Pyruvate + H2O (R00985, EC 4.1.3.27). Catalysed by anthranilate synthase component I: trpE (SALIVA_1651); anthranilate synthase component II: trpG (SALIVA_1650). Alternatively: Chorismate + L-Glutamine <=> Anthranilate + Pyruvate + L-Glutamate (R00986, EC 4.1.3.27). Catalysed by anthranilate synthase component I: trpE; anthranilate synthase component II: trpG.
2. Anthranilate => N-(5-Phospho-D-ribosyl)anthranilate. N-(5-Phospho-D-ribosyl)anthranilate + Diphosphate <=> Anthranilate + 5-Phospho-alpha-D-ribose 1-diphosphate (R01073, EC 2.4.2.18). Catalysed by anthranilate phosphoribosyltransferase: trpD (SALIVA_1649).
3. N-(5-Phospho-D-ribosyl)anthranilate <=> 1-(2-Carboxyphenylamino)-1-deoxy-D-ribulose 5-phosphate (R03509, EC 5.3.1.24). Catalysed by phosphoribosylanthranilate isomerase: trpF (SALIVA_1647).
4. 1-(2-Carboxyphenylamino)-1-deoxy-D-ribulose 5-phosphate => Indoleglycerol phosphate. 1-(2-Carboxyphenylamino)-1-deoxy-D-ribulose 5-phosphate <=> Indoleglycerol phosphate + CO2 + H2O (R03508, EC 4.1.1.48). Catalysed by indole-3-glycerol phosphate synthase: trpC (SALIVA_1648).
5. Indoleglycerol phosphate => L-Tryptophan. L-Serine + Indoleglycerol phosphate <=> L-Tryptophan + D-Glyceraldehyde 3-phosphate + H2O (R02722, EC 4.2.1.20). Catalysed by tryptophan synthase alpha chain: trpA (SALIVA_1645); tryptophan synthase beta chain: trpB (SALIVA_1646).

## Glycolysis, core module involving three-carbon compounds (module M00002, complete in this genome)
1. Glycerone phosphate <=> D-Glyceraldehyde 3-phosphate. D-Glyceraldehyde 3-phosphate <=> Glycerone phosphate (R01015, EC 5.3.1.1). Catalysed by triosephosphate isomerase (TIM): tpiA (SALIVA_0472).
2. D-Glyceraldehyde 3-phosphate <=> 3-Phospho-D-glyceroyl phosphate. D-Glyceraldehyde 3-phosphate + Orthophosphate + NAD+ <=> 3-Phospho-D-glyceroyl phosphate + NADH + H+ (R01061, EC 1.2.1.12). Catalysed by glyceraldehyde 3-phosphate dehydrogenase (phosphorylating): gap (SALIVA_1852).
3. 3-Phospho-D-glyceroyl phosphate <=> 3-Phospho-D-glycerate. ATP + 3-Phospho-D-glycerate <=> ADP + 3-Phospho-D-glyceroyl phosphate (R01512, EC 2.7.2.3). Catalysed by phosphoglycerate kinase: SALIVA_1850.
4. 3-Phospho-D-glycerate <=> 2-Phospho-D-glycerate. 2-Phospho-D-glycerate <=> 3-Phospho-D-glycerate (R01518, EC 5.4.2.11). Catalysed by 2,3-bisphosphoglycerate-dependent phosphoglycerate mutase: gpmA (SALIVA_0883).
5. 2-Phospho-D-glycerate <=> Phosphoenolpyruvate. 2-Phospho-D-glycerate <=> Phosphoenolpyruvate + H2O (R00658, EC 4.2.1.11). Catalysed by enolase 1/2/3: eno (SALIVA_0645).
6. Phosphoenolpyruvate => Pyruvate. ATP + Pyruvate <=> ADP + Phosphoenolpyruvate (R00200, EC 2.7.1.40). Catalysed by pyruvate kinase: pyk (SALIVA_0892).

## Ornithine biosynthesis, glutamate => ornithine (module M00028, complete in this genome)
1. L-Glutamate => N-Acetyl-L-glutamate. Acetyl-CoA + L-Glutamate <=> CoA + N-Acetyl-L-glutamate (R00259, EC 2.3.1.1). Catalysed by glutamate N-acetyltransferase / amino-acid N-acetyltransferase: argJ (SALIVA_0447).
2. N-Acetyl-L-glutamate => N-Acetyl-L-glutamate 5-phosphate. ATP + N-Acetyl-L-glutamate <=> ADP + N-Acetyl-L-glutamate 5-phosphate (R02649, EC 2.7.2.8). Catalysed by acetylglutamate kinase: argB (SALIVA_0449).
3. N-Acetyl-L-glutamate 5-phosphate => N-Acetyl-L-glutamate 5-semialdehyde. N-Acetyl-L-glutamate 5-semialdehyde + Orthophosphate + NADP+ <=> N-Acetyl-L-glutamate 5-phosphate + NADPH + H+ (R03443, EC 1.2.1.38). Catalysed by N-acetyl-gamma-glutamyl-phosphate reductase: argC (SALIVA_0446).
4. N-Acetyl-L-glutamate 5-semialdehyde => N-Acetylornithine. N-Acetylornithine + 2-Oxoglutarate <=> N-Acetyl-L-glutamate 5-semialdehyde + L-Glutamate (R02283, EC 2.6.1.11). Catalysed by acetylornithine/N-succinyldiaminopimelate aminotransferase: argD (SALIVA_0450).
5. N-Acetylornithine => L-Ornithine. N-Acetylornithine + L-Glutamate <=> L-Ornithine + N-Acetyl-L-glutamate (R02282, EC 2.3.1.35). Catalysed by glutamate N-acetyltransferase / amino-acid N-acetyltransferase: argJ.

## Serine biosynthesis, glycerate-3P => serine (module M00020, complete in this genome)
1. 3-Phospho-D-glycerate <=> 3-Phosphonooxypyruvate. 3-Phospho-D-glycerate + NAD+ <=> 3-Phosphonooxypyruvate + NADH + H+ (R01513, EC 1.1.1.95). Catalysed by D-3-phosphoglycerate dehydrogenase / 2-oxoglutarate reductase: serA (SALIVA_1575).
2. 3-Phosphonooxypyruvate <=> O-Phospho-L-serine. O-Phospho-L-serine + 2-Oxoglutarate <=> 3-Phosphonooxypyruvate + L-Glutamate (R04173, EC 2.6.1.52). Catalysed by phosphoserine aminotransferase: serC (SALIVA_1577).
3. O-Phospho-L-serine => L-Serine. O-Phospho-L-serine + H2O <=> L-Serine + Orthophosphate (R00582, EC 3.1.3.3). Catalysed by phosphoserine phosphatase: serB (SALIVA_1566).

## Citrate cycle, first carbon oxidation, oxaloacetate => 2-oxoglutarate (module M00010, complete in this genome)
1. Oxaloacetate + Acetyl-CoA => Citrate. Citrate + CoA <=> Acetyl-CoA + H2O + Oxaloacetate (R00351, EC 2.3.3.1, 2.3.3.5). Catalysed by citrate synthase: citZ (SALIVA_0801).
2. Citrate => Isocitrate. Citrate <=> cis-Aconitate + H2O (R01325, EC 4.2.1.3). Catalysed by aconitate hydratase: acn (SALIVA_0800). Then: Isocitrate <=> cis-Aconitate + H2O (R01900, EC 4.2.1.3). Catalysed by aconitate hydratase: acn. Alternatively: Citrate <=> Isocitrate (R01324, EC 4.2.1.3). Catalysed by aconitate hydratase: acn.
3. Isocitrate => 2-Oxoglutarate. Isocitrate + NADP+ <=> Oxalosuccinate + NADPH + H+ (R01899, EC 1.1.1.42). Catalysed by isocitrate dehydrogenase: icd (SALIVA_0802). Then: Oxalosuccinate <=> 2-Oxoglutarate + CO2 (R00268, EC 1.1.1.42). Catalysed by isocitrate dehydrogenase: icd. Alternatively: Isocitrate + NADP+ <=> 2-Oxoglutarate + CO2 + NADPH + H+ (R00267, EC 1.1.1.42). Catalysed by isocitrate dehydrogenase: icd.

## Proline biosynthesis, glutamate => proline (module M00015, complete in this genome)
1. L-Glutamate => L-Glutamyl 5-phosphate. ATP + L-Glutamate <=> ADP + L-Glutamyl 5-phosphate (R00239, EC 2.7.2.11). Catalysed by glutamate 5-kinase: proB (SALIVA_1768).
2. L-Glutamyl 5-phosphate => L-Glutamate 5-semialdehyde. L-Glutamate 5-semialdehyde + Orthophosphate + NADP+ <=> L-Glutamyl 5-phosphate + NADPH + H+ (R03313, EC 1.2.1.41). Catalysed by glutamate-5-semialdehyde dehydrogenase: proA (SALIVA_1767).
3. L-Glutamate 5-semialdehyde => (S)-1-Pyrroline-5-carboxylate. L-Glutamate 5-semialdehyde <=> (S)-1-Pyrroline-5-carboxylate + H2O (R03314). Non-enzymatic.
4. (S)-1-Pyrroline-5-carboxylate => L-Proline. L-Proline + NADP+ <=> (S)-1-Pyrroline-5-carboxylate + NADPH + H+ (R01251, EC 1.5.1.2). Catalysed by pyrroline-5-carboxylate reductase: proC (SALIVA_1920).

## Arginine biosynthesis, ornithine => arginine (module M00844, complete in this genome)
1. Carbamoyl phosphate + L-Ornithine => L-Citrulline. Carbamoyl phosphate + L-Ornithine <=> Orthophosphate + L-Citrulline (R01398, EC 2.1.3.3). Catalysed by ornithine carbamoyltransferase: argF (SALIVA_0616).
2. L-Citrulline + L-Aspartate => N-(L-Arginino)succinate. ATP + L-Citrulline + L-Aspartate <=> AMP + Diphosphate + N-(L-Arginino)succinate (R01954, EC 6.3.4.5). Catalysed by argininosuccinate synthase: argG (SALIVA_1881).
3. N-(L-Arginino)succinate => L-Arginine + Fumarate. N-(L-Arginino)succinate <=> Fumarate + L-Arginine (R01086, EC 4.3.2.1). Catalysed by argininosuccinate lyase: argH (SALIVA_1880).

## Cysteine biosynthesis, serine => cysteine (module M00021, complete in this genome)
1. L-Serine => O-Acetyl-L-serine. L-Serine + Acetyl-CoA <=> O-Acetyl-L-serine + CoA (R00586, EC 2.3.1.30). Catalysed by serine O-acetyltransferase: cysE (SALIVA_0103).
2. O-Acetyl-L-serine + Hydrogen sulfide => L-Cysteine. O-Acetyl-L-serine + Hydrogen sulfide <=> L-Cysteine + Acetate (R00897, EC 2.5.1.47). Catalysed by cysteine synthase: cysM (SALIVA_0341).

## Lysine biosynthesis, succinyl-DAP pathway, aspartate => lysine (module M00016, partly present)
1. L-Aspartate => 4-Phospho-L-aspartate. Reaction R00480 (lysC), as in step 1 of module M00017.
2. 4-Phospho-L-aspartate => L-Aspartate 4-semialdehyde. Reaction R02291 (asd), as in step 2 of module M00017.
3. L-Aspartate 4-semialdehyde => (2S,4S)-4-Hydroxy-2,3,4,5-tetrahydrodipicolinate. L-Aspartate 4-semialdehyde + Pyruvate <=> (2S,4S)-4-Hydroxy-2,3,4,5-tetrahydrodipicolinate + H2O (R10147, EC 4.3.3.7). Catalysed by 4-hydroxy-tetrahydrodipicolinate synthase: dapA (SALIVA_1292).
4. (2S,4S)-4-Hydroxy-2,3,4,5-tetrahydrodipicolinate => 2,3,4,5-Tetrahydrodipicolinate. 2,3,4,5-Tetrahydrodipicolinate + NAD+ + H2O <=> (2S,4S)-4-Hydroxy-2,3,4,5-tetrahydrodipicolinate + NADH + H+ (R04198, EC 1.17.1.8). Catalysed by 4-hydroxy-tetrahydrodipicolinate reductase: dapB (SALIVA_0398). Alternatively: 2,3,4,5-Tetrahydrodipicolinate + NADP+ + H2O <=> (2S,4S)-4-Hydroxy-2,3,4,5-tetrahydrodipicolinate + NADPH + H+ (R04199, EC 1.17.1.8). Catalysed by 4-hydroxy-tetrahydrodipicolinate reductase: dapB.
5. 2,3,4,5-Tetrahydrodipicolinate => N-Succinyl-2-L-amino-6-oxoheptanedioate. Succinyl-CoA + 2,3,4,5-Tetrahydrodipicolinate + H2O <=> CoA + N-Succinyl-2-L-amino-6-oxoheptanedioate (R04365, EC 2.3.1.117). Catalysed by 2,3,4,5-tetrahydropyridine-2,6-dicarboxylate N-succinyltransferase: dapD (SALIVA_1907).
6. N-Succinyl-2-L-amino-6-oxoheptanedioate => N-Succinyl-LL-2,6-diaminoheptanedioate. N-Succinyl-LL-2,6-diaminoheptanedioate + 2-Oxoglutarate <=> N-Succinyl-2-L-amino-6-oxoheptanedioate + L-Glutamate (R04475, EC 2.6.1.17). Catalysed by acetylornithine/N-succinyldiaminopimelate aminotransferase: argD.
7. N-Succinyl-LL-2,6-diaminoheptanedioate => LL-2,6-Diaminoheptanedioate. N-Succinyl-LL-2,6-diaminoheptanedioate + H2O <=> Succinate + LL-2,6-Diaminoheptanedioate (R02734, EC 3.5.1.18). Catalysed by succinyl-diaminopimelate desuccinylase: SALIVA_0283.
8. LL-2,6-Diaminoheptanedioate => meso-2,6-Diaminoheptanedioate. Reaction R02735.
9. meso-2,6-Diaminoheptanedioate => L-Lysine. meso-2,6-Diaminoheptanedioate <=> L-Lysine + CO2 (R00451, EC 4.1.1.20). Catalysed by diaminopimelate decarboxylase: lysA (SALIVA_0249).

## Lysine biosynthesis, acetyl-DAP pathway, aspartate => lysine (module M00525, partly present)
1. L-Aspartate => 4-Phospho-L-aspartate. Reaction R00480 (lysC), as in step 1 of module M00017.
2. 4-Phospho-L-aspartate => L-Aspartate 4-semialdehyde. Reaction R02291 (asd), as in step 2 of module M00017.
3. L-Aspartate 4-semialdehyde => (2S,4S)-4-Hydroxy-2,3,4,5-tetrahydrodipicolinate. Reaction R10147 (dapA), as in step 3 of module M00016.
4. (2S,4S)-4-Hydroxy-2,3,4,5-tetrahydrodipicolinate => 2,3,4,5-Tetrahydrodipicolinate. Reaction R04198 (dapB), as in step 4 of module M00016. Alternatively: Reaction R04199 (dapB), as in step 4 of module M00016.
5. 2,3,4,5-Tetrahydrodipicolinate => N-Acetyl-L-2-amino-6-oxopimelate. Reaction R04364.
6. N-Acetyl-L-2-amino-6-oxopimelate => N6-Acetyl-LL-2,6-diaminoheptanedioate. N6-Acetyl-LL-2,6-diaminoheptanedioate + 2-Oxoglutarate <=> N-Acetyl-L-2-amino-6-oxopimelate + L-Glutamate (R04467, EC 2.6.1.-). Catalysed by aminotransferase: araT (SALIVA_0036).
7. N6-Acetyl-LL-2,6-diaminoheptanedioate => LL-2,6-Diaminoheptanedioate. N6-Acetyl-LL-2,6-diaminoheptanedioate + H2O <=> Acetate + LL-2,6-Diaminoheptanedioate (R02733, EC 3.5.1.47). Catalysed by N-acetyldiaminopimelate deacetylase: hipO3 (SALIVA_1906).
8. LL-2,6-Diaminoheptanedioate => meso-2,6-Diaminoheptanedioate. Reaction R02735.
9. meso-2,6-Diaminoheptanedioate => L-Lysine. Reaction R00451 (lysA), as in step 9 of module M00016.

## Shikimate pathway, phosphoenolpyruvate + erythrose-4P => chorismate (module M00022, partly present)
1. Phosphoenolpyruvate + D-Erythrose 4-phosphate => 2-Dehydro-3-deoxy-D-arabino-heptonate 7-phosphate. Phosphoenolpyruvate + D-Erythrose 4-phosphate + H2O <=> 2-Dehydro-3-deoxy-D-arabino-heptonate 7-phosphate + Orthophosphate (R01826, EC 2.5.1.54). Catalysed by 3-deoxy-7-phosphoheptulonate synthase: aroF (SALIVA_1798), SALIVA_1799.
2. 2-Dehydro-3-deoxy-D-arabino-heptonate 7-phosphate => 3-Dehydroquinate. 2-Dehydro-3-deoxy-D-arabino-heptonate 7-phosphate <=> 3-Dehydroquinate + Orthophosphate (R03083, EC 4.2.3.4). Catalysed by 3-dehydroquinate synthase: aroB (SALIVA_0651).
3. 3-Dehydroquinate => 3-Dehydroshikimate. 3-Dehydroquinate <=> 3-Dehydroshikimate + H2O (R03084, EC 4.2.1.10). Catalysed by 3-dehydroquinate dehydratase I: aroD (SALIVA_0649).
4. 3-Dehydroshikimate => Shikimate. Reaction R02413.
5. Shikimate => Shikimate 3-phosphate. ATP + Shikimate <=> ADP + Shikimate 3-phosphate (R02412, EC 2.7.1.71). Catalysed by shikimate kinase: aroK (SALIVA_0657).
6. Shikimate 3-phosphate => 5-O-(1-Carboxyvinyl)-3-phosphoshikimate. Phosphoenolpyruvate + Shikimate 3-phosphate <=> Orthophosphate + 5-O-(1-Carboxyvinyl)-3-phosphoshikimate (R03460, EC 2.5.1.19). Catalysed by 3-phosphoshikimate 1-carboxyvinyltransferase: aroA (SALIVA_0656).
7. 5-O-(1-Carboxyvinyl)-3-phosphoshikimate => Chorismate. 5-O-(1-Carboxyvinyl)-3-phosphoshikimate <=> Chorismate + Orthophosphate (R01714, EC 4.2.3.5). Catalysed by chorismate synthase: aroC (SALIVA_0652).

## Pentose phosphate pathway, non-oxidative phase, fructose-6P => ribose-5P (module M00007, partly present)
1. D-Fructose 6-phosphate + D-Glyceraldehyde 3-phosphate <=> D-Erythrose 4-phosphate + D-Xylulose 5-phosphate (R01067, EC 2.2.1.1). Catalysed by transketolase: tkt (SALIVA_0473).
2. D-Erythrose 4-phosphate + D-Fructose 6-phosphate <=> Sedoheptulose 7-phosphate + D-Glyceraldehyde 3-phosphate. Reaction R08575.
3. Sedoheptulose 7-phosphate + D-Glyceraldehyde 3-phosphate <=> D-Ribose 5-phosphate + D-Xylulose 5-phosphate (R01641, EC 2.2.1.1). Catalysed by transketolase: tkt.
4. D-Xylulose 5-phosphate <=> D-Ribulose 5-phosphate. D-Ribulose 5-phosphate <=> D-Xylulose 5-phosphate (R01529, EC 5.1.3.1). Catalysed by ribulose-phosphate 3-epimerase: rpe (SALIVA_1860).
5. D-Ribulose 5-phosphate <=> D-Ribose 5-phosphate. D-Ribose 5-phosphate <=> D-Ribulose 5-phosphate (R01056, EC 5.3.1.6). Catalysed by ribose 5-phosphate isomerase A: rpiA (SALIVA_1024).

## Phenylalanine biosynthesis, chorismate => phenylpyruvate => phenylalanine (module M00024, partly present)
1. Chorismate <=> Prephenate (R01715, EC 5.4.99.5). Catalysed by chorismate mutase: SALIVA_0904.
2. Prephenate => Phenylpyruvate. Prephenate <=> Phenylpyruvate + H2O + CO2 (R01373, EC 4.2.1.51). Catalysed by prephenate dehydratase: pheA (SALIVA_0658).
3. Phenylpyruvate => L-Phenylalanine. L-Phenylalanine + 2-Oxoglutarate <=> Phenylpyruvate + L-Glutamate (R00694, EC 2.6.1.9). Catalysed by histidinol-phosphate aminotransferase: hisC.

## Tyrosine biosynthesis, chorismate => HPP => tyrosine (module M00025, partly present)
1. Chorismate => Prephenate. Reaction R01715 (SALIVA_0904), as in step 1 of module M00024.
2. Prephenate => 3-(4-Hydroxyphenyl)pyruvate. Prephenate + NAD+ <=> 3-(4-Hydroxyphenyl)pyruvate + CO2 + NADH + H+ (R01728, EC 1.3.1.12). Catalysed by prephenate dehydrogenase: tyrA (SALIVA_0653).
3. 3-(4-Hydroxyphenyl)pyruvate => L-Tyrosine. L-Tyrosine + 2-Oxoglutarate <=> 3-(4-Hydroxyphenyl)pyruvate + L-Glutamate (R00734, EC 2.6.1.9). Catalysed by histidinol-phosphate aminotransferase: hisC.

## Isoleucine biosynthesis, pyruvate => 2-oxobutanoate (module M00535, partly present)
1. Pyruvate => (R)-2-Methylmalate. Reaction R07399.
2. (R)-2-Methylmalate => 2-Methylmaleate. (R)-2-Methylmalate <=> 2-Methylmaleate + H2O (R03896, EC 4.2.1.35). Catalysed by 3-isopropylmalate/(R)-2-methylmalate dehydratase large subunit: leuC (SALIVA_0888); 3-isopropylmalate/(R)-2-methylmalate dehydratase small subunit: leuD (SALIVA_0889).
3. 2-Methylmaleate => D-erythro-3-Methylmalate. 2-Methylmaleate + H2O <=> D-erythro-3-Methylmalate (R03898, EC 4.2.1.35). Catalysed by 3-isopropylmalate/(R)-2-methylmalate dehydratase large subunit: leuC; 3-isopropylmalate/(R)-2-methylmalate dehydratase small subunit: leuD.
4. D-erythro-3-Methylmalate => 2-Oxobutanoate. 2-Oxobutanoate + CO2 + NADH + H+ <=> D-erythro-3-Methylmalate + NAD+ (R00994, EC 1.1.1.85). Catalysed by 3-isopropylmalate dehydrogenase: leuB (SALIVA_0886).

## Cysteine biosynthesis, methionine => cysteine (module M00609, partly present)
1. L-Methionine => S-Adenosyl-L-methionine. Orthophosphate + Diphosphate + S-Adenosyl-L-methionine <=> ATP + L-Methionine + H2O (R00177, EC 2.5.1.6). Catalysed by S-adenosylmethionine synthetase: metK (SALIVA_0966).
2. S-Adenosyl-L-methionine => S-Adenosyl-L-homocysteine. Reaction R10404.
3. S-Adenosyl-L-homocysteine => S-Ribosyl-L-homocysteine. S-Adenosyl-L-homocysteine + H2O <=> S-Ribosyl-L-homocysteine + Adenine (R00194, EC 3.2.2.9). Catalysed by adenosylhomocysteine nucleosidase: pfs (SALIVA_0575).
4. S-Ribosyl-L-homocysteine => L-Homocysteine. S-Ribosyl-L-homocysteine <=> (S)-4,5-Dihydroxypentane-2,3-dione + L-Homocysteine (R01291, EC 4.4.1.21). Catalysed by S-ribosylhomocysteine lyase: luxS (SALIVA_0379).
5. L-Homocysteine => L-Cystathionine. Reaction R10305.
6. L-Cystathionine => L-Cysteine. Reaction R01001.

## Formaldehyde assimilation, ribulose monophosphate pathway (module M00345, partly present)
1. D-Ribulose 5-phosphate + Formaldehyde <=> D-arabino-Hex-3-ulose 6-phosphate. Reaction R05338.
2. D-arabino-Hex-3-ulose 6-phosphate <=> D-Fructose 6-phosphate. Reaction R05339.
3. D-Fructose 6-phosphate <=> D-Fructose 1,6-bisphosphate. ATP + D-Fructose 6-phosphate <=> ADP + D-Fructose 1,6-bisphosphate (R00756, EC 2.7.1.11). Catalysed by 6-phosphofructokinase 1: pfkA (SALIVA_0891).
4. D-Fructose 1,6-bisphosphate <=> D-Glyceraldehyde 3-phosphate. D-Fructose 1,6-bisphosphate <=> Glycerone phosphate + D-Glyceraldehyde 3-phosphate (R01068, EC 4.1.2.13). Catalysed by fructose-bisphosphate aldolase, class II: fba (SALIVA_1958).

## Further reactions
  L-Threonine => 2-Oxobutanoate. L-Threonine <=> 2-Oxobutanoate + Ammonia (R00996, EC 4.3.1.19). Catalysed by threonine dehydratase: ilvA (SALIVA_0164).
  O-Phospho-L-homoserine => L-Threonine. O-Phospho-L-homoserine + H2O <=> L-Threonine + Orthophosphate (R01466, EC 4.2.3.1). Catalysed by threonine synthase: thrc (SALIVA_1946).
  L-Arogenate => L-Phenylalanine. L-Arogenate <=> L-Phenylalanine + H2O + CO2 (R00691, EC 4.2.1.51). Catalysed by prephenate dehydratase: pheA.
  D-Ribose 5-phosphate => 5-Phospho-alpha-D-ribose 1-diphosphate. ATP + D-Ribose 5-phosphate <=> AMP + 5-Phospho-alpha-D-ribose 1-diphosphate (R01049, EC 2.7.6.1). Catalysed by ribose-phosphate pyrophosphokinase: prsA1 (SALIVA_0035), prsA2 (SALIVA_1524).
  3-Methyl-2-oxobutanoic acid => alpha-Isopropylmalate. alpha-Isopropylmalate + CoA <=> Acetyl-CoA + 3-Methyl-2-oxobutanoic acid + H2O (R01213, EC 2.3.3.13). Catalysed by 2-isopropylmalate synthase: leuA (SALIVA_0885).
  alpha-Isopropylmalate => (2R,3S)-3-Isopropylmalate. (2R,3S)-3-Isopropylmalate <=> alpha-Isopropylmalate (R10170, EC 4.2.1.33). Catalysed by 3-isopropylmalate/(R)-2-methylmalate dehydratase large subunit: leuC; 3-isopropylmalate/(R)-2-methylmalate dehydratase small subunit: leuD.
  (2R,3S)-3-Isopropylmalate => 4-Methyl-2-oxopentanoate. (2R,3S)-3-Isopropylmalate + NAD+ <=> 4-Methyl-2-oxopentanoate + CO2 + NADH + H+ (R10052, EC 1.1.1.85). Catalysed by 3-isopropylmalate dehydrogenase: leuB.
  L-Aspartate => L-Asparagine. ATP + L-Aspartate + Ammonia <=> AMP + Diphosphate + L-Asparagine (R00483, EC 6.3.1.1). Catalysed by aspartate--ammonia ligase: asnA (SALIVA_0358).
  L-Aspartate => L-Asparagine. ATP + L-Aspartate + L-Glutamine + H2O <=> AMP + Diphosphate + L-Asparagine + L-Glutamate (R00578, EC 6.3.5.4). Catalysed by asparagine synthase (glutamine-hydrolysing): SALIVA_0530.
  L-Glutamate => L-Glutamine. ATP + L-Glutamate + Ammonia <=> ADP + Orthophosphate + L-Glutamine (R00253, EC 6.3.1.2). Catalysed by glutamine synthetase: glnA (SALIVA_1847).
  Glycine <=> L-Serine. 5,10-Methylenetetrahydrofolate + Glycine + H2O <=> Tetrahydrofolate + L-Serine (R00945, EC 2.1.2.1). Catalysed by glycine hydroxymethyltransferase: glyA (SALIVA_1260).
  L-Serine => Pyruvate. L-Serine <=> Pyruvate + Ammonia (R00220, EC 4.3.1.17, 4.3.1.19). Catalysed by L-serine dehydratase: sdaAB (SALIVA_1305), sdaAA (SALIVA_1306); threonine dehydratase: ilvA.
  2-Oxoglutarate <=> L-Glutamate. L-Alanine + 2-Oxoglutarate <=> Pyruvate + L-Glutamate (R00258, EC 2.6.1.2). Catalysed by alanine-synthesizing transaminase: aspC2 (SALIVA_1705).
  (S)-1-Pyrroline-5-carboxylate => L-Proline. L-Proline + NAD+ <=> (S)-1-Pyrroline-5-carboxylate + NADH + H+ (R01248, EC 1.5.1.2). Catalysed by pyrroline-5-carboxylate reductase: proC.
  O-Phospho-L-serine => L-Cysteine. O-Phospho-L-serine + Hydrogen sulfide <=> L-Cysteine + Orthophosphate (R07274, EC 2.5.1.47). Catalysed by cysteine synthase: cysM.
  L-Histidinol => L-Histidine. L-Histidinol + 2 NAD+ + H2O <=> L-Histidine + 2 NADH + 2 H+ (R01158, EC 1.1.1.23). Catalysed by histidinol dehydrogenase: hisD.
  L-Leucine <=> 4-Methyl-2-oxopentanoate. L-Leucine + 2-Oxoglutarate <=> 4-Methyl-2-oxopentanoate + L-Glutamate (R01090, EC 2.6.1.42). Catalysed by branched-chain amino acid aminotransferase: ilvE.

## Modules complete in this genome
  Valine/isoleucine biosynthesis, pyruvate => valine / 2-oxobutanoate => isoleucine (M00019)
  Serine biosynthesis, glycerate-3P => serine (M00020)
  Cysteine biosynthesis, serine => cysteine (M00021)
  Tryptophan biosynthesis, chorismate => tryptophan (M00023)
  Histidine biosynthesis, PRPP => histidine (M00026)
  Ornithine biosynthesis, glutamate => ornithine (M00028)
  Citrate cycle, first carbon oxidation, oxaloacetate => 2-oxoglutarate (M00010)
  Glycolysis, core module involving three-carbon compounds (M00002)
  PRPP biosynthesis, ribose-5P => PRPP (M00005)
  Proline biosynthesis, glutamate => proline (M00015)
  Methionine biosynthesis, aspartate => homoserine => methionine (M00017)
  Threonine biosynthesis, aspartate => homoserine => threonine (M00018)
  Isoleucine biosynthesis, threonine => 2-oxobutanoate => isoleucine (M00570)
  Leucine biosynthesis, 2-oxoisovalerate => 2-oxoisocaproate (M00432)
  Arginine biosynthesis, ornithine => arginine (M00844)
